Organism: Rattus norvegicus
Category: Metabolic

## Reactions and transport
1. NADH + Dihydroxyacetone phosphate + Hydrogen Ion => NAD + Glycerol 3-phosphate; catalysed by Glycerol-3-phosphate dehydrogenase [NAD(+)], cytoplasmic (Gpd1l)
2. Docosanoyl-CoA + Glycerol 3-phosphate => Coenzyme A + LPA(22:0/0:0); catalysed by Glycerol-3-phosphate acyltransferase 2, mitochondrial (Gpat2)
3. Transport: LPA(22:0/0:0) [Mitochondrial Outer Membrane] => LPA(22:0/0:0) [Endoplasmic Reticulum Membrane]
4. Palmityl-CoA + LPA(22:0/0:0) => Coenzyme A + PA(22:0/16:0); catalysed by 1-acylglycerol-3-phosphate O-acyltransferase 1
5. Water + PA(22:0/16:0) => DG(22:0/16:0/0:0) + Phosphate; catalysed by Lipin 2
6. DG(22:0/16:0/0:0) + Isoheptadecanoyl-CoA => Coenzyme A + TG(22:0/16:0/i-17:0); catalysed by Diacylglycerol O-acyltransferase (Dgat1)

## Linked pathways
Glycolysis via Dihydroxyacetone phosphate

## Proteins
Glycerol-3-phosphate dehydrogenase [NAD(+)] (Gpd1l, D3ZAP9); Glycerol-3-phosphate acyltransferase 2, mitochondrial (Gpat2, D3ZI76); 1-acylglycerol-3-phosphate O-acyltransferase 1; Lipin 2; Diacylglycerol O-acyltransferase 1 (Dgat1, Q9ERM3)

## Metabolites
Coenzyme A; DG(22:0/16:0/0:0); Dihydroxyacetone phosphate; Docosanoyl-CoA; Glycerol 3-phosphate; Hydrogen Ion; Isoheptadecanoyl-CoA; LPA(22:0/0:0); NAD; NADH; PA(22:0/16:0); Palmityl-CoA; Phosphate; TG(22:0/16:0/i-17:0); Water

## Description
A triglyceride (TG, triacylglycerol, TAG, or triacylglyceride) is an ester derived from glycerol and three fatty acids. Triglycerides are the main constituents of body fat in humans and other animals, as well as vegetable fat. They are also present in the blood to enable the bidirectional transference of adipose fat and blood glucose from the liver, and are a major component of human skin oils (Wikipedia). De novo biosynthesis of triglycerides is also known as the phosphatidic acid pathway, and it is mainly associated with the liver and adipose tissue. All membrane-localized enzymes are coloured dark green in the image. First, dihydroxyacetone phosphate (or glycerone phosphate) from glycolysis is used by the cytosolic enzyme glycerol-3-phosphate dehydrogenase [NAD(+)] to synthesize sn-glycerol 3-phosphate. Second, the mitochondrial outer membrane enzyme glycerol-3-phosphate acyltransferase esterifies an acyl-group to the sn-1 position of sn-glycerol 3-phosphate to form 1-acyl-sn-glycerol 3-phosphate (lysophosphatidic acid or LPA). The next three steps are localized to the endoplasmic reticulum membrane. The enzyme 1-acyl-sn-glycerol-3-phosphate acyltransferase converts LPA into phosphatidic acid (1,2-diacyl-sn-glycerol 3-phosphate) by esterifying an acyl-group to the sn-2 position of the glycerol backbone. Next, magnesium-dependent phosphatidate phosphatase catalyzes the conversion of phosphatidic acid into diacylglycerol. Last, the enzyme diacylglycerol O-acyltransferase synthesizes triacylglycerol from diacylglycerol and a fatty acyl-CoA.

Pathway: De Novo Triacylglycerol Biosynthesis TG(22:0/16:0/i-17:0) (SMP0106131, PW107172)